# Cardiolipin Biosynthesis CL(16:0/18:2(9Z,12Z)/18:2(9Z,12Z)/18:2(9Z,12Z)) (SMP0077482, PW078498)

Organism: Bos taurus
Category: Metabolic

## Summary
Cardiolipin (CL) is an important component of the inner mitochondrial membrane where it constitutes about 20% of the total lipid composition. It is essential for the optimal function of numerous enzymes that are involved in mitochondrial energy metabolism. (Wikipedia) Cardiolipin biosynthesis occurs mainly in the mitochondria, but there also exists an alternative synthesis route for CDP-diacylglycerol that takes place in the endoplasmic reticulum. This second route may supplement this pathway. All membrane-localized enzymes are coloured dark green in the image. First, dihydroxyacetone phosphate (or glycerone phosphate) from glycolysis is used by the cytosolic enzyme glycerol-3-phosphate dehydrogenase [NAD(+)] to synthesize sn-glycerol 3-phosphate. Second, the mitochondrial outer membrane enzyme glycerol-3-phosphate acyltransferase esterifies an acyl-group to the sn-1 position of sn-glycerol 3-phosphate to form 1-acyl-sn-glycerol 3-phosphate (lysophosphatidic acid or LPA). Third, the enzyme 1-acyl-sn-glycerol-3-phosphate acyltransferase converts LPA into phosphatidic acid (PA or 1,2-diacyl-sn-glycerol 3-phosphate) by esterifying an acyl-group to the sn-2 position of the glycerol backbone. PA is then transferred to the inner mitochondrial membrane to continue cardiolipin synthesis. Fourth, magnesium-dependent phosphatidate cytidylyltransferase catalyzes the conversion of PA into CDP-diacylglycerol. Fifth, CDP-diacylglycerol--glycerol-3-phosphate 3-phosphatidyltransferase synthesizes phosphatidylglycerophosphate (PGP). Sixth, phosphatidylglycerophosphatase and protein-tyrosine phosphatase dephosphorylates PGP to form phosphatidylglycerol (PG). Last, cardiolipin synthase catalyzes the synthesis of cardiolipin by transferring a phosphatidyl group from a second CDP-diacylglycerol to PG. It requires a divalent metal cation cofactor.

## Reactions and transport
1. NADH + Dihydroxyacetone phosphate + Hydrogen Ion => NAD + Glycerol 3-phosphate; catalyst: Glycerol-3-phosphate dehydrogenase [NAD(+)], cytoplasmic (GPD1)
2. Palmityl-CoA + Glycerol 3-phosphate => Coenzyme A + LPA(16:0/0:0); catalyst: Dihydroxyacetone phosphate acyltransferase (GNPAT)
3. Linoleoyl-CoA + LPA(16:0/0:0) => Coenzyme A + PA(16:0/18:2(9Z,12Z)); catalyst: 1-acyl-sn-glycerol-3-phosphate acyltransferase delta (AGPAT4)
4. Transport: PA(16:0/18:2(9Z,12Z)) [Mitochondrial Outer Membrane] => PA(16:0/18:2(9Z,12Z)) [Mitochondrial Inner Membrane]
5. Cytidine triphosphate + PA(16:0/18:2(9Z,12Z)) => CDP-DG(16:0/18:2(9Z,12Z)) + Pyrophosphate; catalyst: Phosphatidate cytidylyltransferase 2 (CDS2); EC 2.7.7.41
6. CDP-DG(16:0/18:2(9Z,12Z)) + Glycerol 3-phosphate => Cytidine monophosphate + PGP(16:0/18:2(9Z,12Z)); catalyst: CDP-diacylglycerol--glycerol-3-phosphate 3-phosphatidyltransferase, mitochondrial (PGS1); EC 2.7.8.5
7. Water + PGP(16:0/18:2(9Z,12Z)) => PG(16:0/18:2(9Z,12Z)) + Phosphate; catalyst: Protein tyrosine phosphatase, mitochondrial 1 (PTPMT1)
8. CDP-DG(18:2(9Z,12Z)/18:2(9Z,12Z)) + PG(16:0/18:2(9Z,12Z)) => Cytidine monophosphate + CL(16:0/18:2(9Z,12Z)/18:2(9Z,12Z)/18:2(9Z,12Z)); catalyst: CRLS1 protein (CRLS1)

## Linked pathways
Glycolysis via Dihydroxyacetone phosphate

## Proteins
Glycerol-3-phosphate dehydrogenase [NAD(+)], cytoplasmic (GPD1, Q5EA88); Phosphatidate cytidylyltransferase 2 (CDS2, A0JNC1); Dihydroxyacetone phosphate acyltransferase (GNPAT, A4IF87); CDP-diacylglycerol--glycerol-3-phosphate 3-phosphatidyltransferase, mitochondrial (PGS1, Q2KJ28); CRLS1 protein (CRLS1, A5PJS7); Protein tyrosine phosphatase, mitochondrial 1 (PTPMT1, Q2NKZ7); 1-acyl-sn-glycerol-3-phosphate acyltransferase delta (AGPAT4, Q5E9R2)

## Metabolites
CDP-DG(16:0/18:2(9Z,12Z)); CDP-DG(18:2(9Z,12Z)/18:2(9Z,12Z)); CL(16:0/18:2(9Z,12Z)/18:2(9Z,12Z)/18:2(9Z,12Z)); Coenzyme A; Cytidine monophosphate; Cytidine triphosphate; Dihydroxyacetone phosphate; Glycerol 3-phosphate; Hydrogen Ion; LPA(16:0/0:0); Linoleoyl-CoA; NAD; NADH; PA(16:0/18:2(9Z,12Z)); PG(16:0/18:2(9Z,12Z)); PGP(16:0/18:2(9Z,12Z)); Palmityl-CoA; Phosphate; Pyrophosphate; Water